One subsystem of AGORA2 Enterococcus faecalis T11, a genome-scale metabolic model of Enterococcus faecalis T11, version 2.01: 13 reactions and 17 genes.

1. aspartate kinase, irreversible
   L-aspartate + ATP => 4-Phospho-L-aspartate + ADP  (cytosol)
   Genes: 565640.5.379.peg

2. aspartate-semialdehyde dehydrogenase, EC 1.2.1.11
   L-Aspartate 4-semialdehyde + NADP+ + phosphate <=> 4-Phospho-L-aspartate + H+ + NADPH  (cytosol)
   Genes: 565640.5.2097_2.peg
   MetaNetX MNXR832

3. choline dehydrogenase, EC 1.1.1.-, 1.1.1.1
   Choline + NAD+ => betaine aldehyde + H+ + NADH  (cytosol)
   Genes: WP_002369360.1 or WP_002367445.1 or EFMG_RS12805 or EFMG_RS11900 or EFMG_RS07415
   Rhea 33054; KEGG R08557; MetaNetX MNXR96697

4. L-Serine hydro-lyase (adding homocysteine)
   Hydrogen sulfide + L-serine => L-cysteine + H2O  (cytosol)
   Genes: EFMG_RS05545
   MetaNetX MNXR35532

5. glycine cleavage complex, EC 2.1.2.10
   S-Aminomethyldihydrolipoylprotein + 5,6,7,8-Tetrahydrofolate => Dihydrolipolprotein + 5,10-Methylenetetrahydrofolate + Ammonium  (cytosol)
   Genes: (EFMG_RS14890 and unknown gene) or (EFMG_RS12600 or WP_002379519.1)
   MetaNetX MNXR82977

6. glycine-cleavage complex, EC 1.8.1.4
   Dihydrolipolprotein + NAD+ => H+ + Lipoylprotein + NADH  (cytosol)
   Genes: (unknown gene and EFMG_RS14890) or unknown genes and EFMG_RS14890)
   MetaNetX MNXR2572

7. glycine hydroxymethyltransferase
   L-serine + 5,6,7,8-Tetrahydrofolate => Glycine + H2O + 5,10-Methylenetetrahydrofolate  (cytosol)
   Genes: 565640.5.1722.peg

8. homoserine dehydrogenase (NADH), EC 1.1.1.3
   L-homoserine + NAD+ <=> L-Aspartate 4-semialdehyde + H+ + NADH  (cytosol)
   Genes: 565640.5.1632.peg
   MetaNetX MNXR3044

9. homoserine dehydrogenase (NADPH), EC 1.1.1.3
   L-homoserine + NADP+ <=> L-Aspartate 4-semialdehyde + H+ + NADPH  (cytosol)
   Genes: 565640.5.1632.peg
   MetaNetX MNXR3045

10. homoserine kinase, EC 2.7.1.39
   ATP + L-homoserine => ADP + H+ + O-phosphonato-L-homoserine(2-)  (cytosol)
   Genes: 565640.5.1630_6.peg
   Rhea 13988; KEGG R01771; MetaNetX MNXR100737

11. Threonine Synthase, EC 4.2.3.1
   H2O + O-phosphonato-L-homoserine(2-) => phosphate + L-threonine  (cytosol)
   Genes: 565640.5.1631.peg
   KEGG R01466; MetaNetX MNXR104846

12. 3-Phospho-D-glycerateNAD+ 2-oxidoreductase, EC 1.1.1.95
   3-Phospho-D-glycerate + NAD+ <=> 3-phosphonatooxypyruvate(3-) + H+ + NADH  (cytosol)
   Genes: 565640.5.211.peg
   MetaNetX MNXR4184

13. serine-pyruvate aminotransferase, EC 2.6.1.51
   Pyruvate + L-serine <=> L-alanine + 3-hydroxypyruvate  (cytosol)
   Genes: EFMG_RS04060 and EFMG_RS04060
   KEGG R00585; MetaNetX MNXR104504

Genes: 565640.5.2097_2.peg, 565640.5.379.peg, WP_002369360.1, WP_002367445.1, EFMG_RS12805, EFMG_RS11900, EFMG_RS07415, EFMG_RS05545, EFMG_RS14890, EFMG_RS12600, WP_002379519.1, 565640.5.1722.peg, 565640.5.1632.peg, 565640.5.1630_6.peg, 565640.5.211.peg, EFMG_RS04060, 565640.5.1631.peg

Subsystem: Glycine, serine, alanine, and threonine metabolism